pul1_transposed_filled_constrained (YahyaFarooqi/AntiGEM): Threonine and Lysine Metabolism
Organism: Bacillus subtilis subsp. subtilis str. 168
9 reactions and 11 genes.
The model file names no subsystems; reactions are grouped by the subsystem or pathway that their identifiers have in BiGG, VMH, KEGG or MetaCyc, so a group may be only a fragment of its pathway.

reaction | equation | compartment | EC | gene rule | PMID
ASPK: Aspartate kinase | L-Aspartate + ATP → 4-Phospho-L-aspartate + ADP | cytosol | 2.7.2.4 | dapG [BSU16760] or lysCA [BSU28470] or thrD [BSU03790] | -
ASAD: Aspartate-semialdehyde dehydrogenase | 4-Phospho-L-aspartate + H+ + NADPH → L-Aspartate 4-semialdehyde + NADP+ + Phosphate | cytosol | 1.2.1.11 | asd [BSU16750] | -
DHDPS: Dihydrodipicolinate synthase | L-Aspartate 4-semialdehyde + Pyruvate → 2,3-Dihydrodipicolinate + 2 H2O + H+ | cytosol | - | dapA [BSU16770] | -
DHDPRy: Dihydrodipicolinate reductase (NADPH) | 2,3-Dihydrodipicolinate + H+ + NADPH → NADP+ + 2,3,4,5-Tetrahydrodipicolinate | cytosol | 1.3.1.26 | dapB [BSU22490] | -
HSDy: Homoserine dehydrogenase (NADPH) | L-Aspartate 4-semialdehyde + H+ + NADPH → L-Homoserine + NADP+ | cytosol | 1.1.1.3 | hom [BSU32260] | -
HSK: Homoserine kinase | ATP + L-Homoserine → ADP + H+ + O-Phospho-L-homoserine | cytosol | 2.7.1.39 | thrB [BSU32240] | -
THRS: Threonine synthase | H2O + O-Phospho-L-homoserine → Phosphate + L-Threonine | cytosol | 4.2.3.1 | thrC [BSU32250] | -
DAPE: Diaminopimelate epimerase | LL-2,6-Diaminoheptanedioate → Meso-2,6-Diaminoheptanedioate | cytosol | 5.1.1.7 | dapF [BSU32170] | -
DAPDC: Diaminopimelate decarboxylase | Meso-2,6-Diaminoheptanedioate + H+ → CO2 + L-Lysine | cytosol | 4.1.1.20 | lysA [BSU23380] | -